Microbial metabolism in diverse environments - Staphylococcus massiliensis WGS1515
KEGG pathway smls01120
Organism: Staphylococcus massiliensis WGS1515
Derived from the reference map by orthology, which does not show that the pathway is active here.
Only part of this genome's gene assignments is listed here.
Class: Pathway map

## Pentose phosphate pathway, oxidative phase, glucose-6P => ribulose-5P (module M00006, partly present)
Step 1: beta-D-Glucose 6-phosphate <=> D-Glucono-1,5-lactone 6-phosphate. Reaction R02736 or R10907.
Step 2: D-Glucono-1,5-lactone 6-phosphate <=> 6-Phospho-D-gluconate. Reaction R02035.
Step 3: 6-Phospho-D-gluconate <=> D-Ribulose 5-phosphate. 6-Phospho-D-gluconate + NADP+ <=> D-Ribulose 5-phosphate + CO2 + NADPH + H+ (R01528, EC 1.1.1.44). Catalysed by 6-phosphogluconate dehydrogenase: gndA (ACF3N8_08055). Alternatively: 6-Phospho-D-gluconate + NAD+ <=> D-Ribulose 5-phosphate + CO2 + NADH + H+ (R10221, EC 1.1.1.343). Catalysed by 6-phosphogluconate dehydrogenase: gndA.

## Further reactions
* Acetyl-CoA <=> Malonyl-CoA. ATP + Acetyl-CoA + HCO3- <=> ADP + Orthophosphate + Malonyl-CoA (R00742, EC 6.4.1.2). Catalysed by acetyl-CoA carboxylase, biotin carboxylase subunit: accC (ACF3N8_07945); acetyl-CoA carboxylase carboxyl transferase subunit beta: accD (ACF3N8_07075).
* Fumarate <=> (S)-Malate. (S)-Malate <=> Fumarate + H2O (R01082, EC 4.2.1.2). Catalysed by fumarate hydratase, class II: fumC (ACF3N8_06390).
* Succinate <=> Succinyl-CoA. ATP + Succinate + CoA <=> ADP + Orthophosphate + Succinyl-CoA (R00405, EC 6.2.1.5). Catalysed by succinyl-CoA synthetase alpha subunit: sucD (ACF3N8_09455); succinyl-CoA synthetase beta subunit: sucC (ACF3N8_09460).
* D-Glyceraldehyde 3-phosphate <=> Glycerone phosphate (R01015, EC 5.3.1.1). Catalysed by triosephosphate isomerase (TIM): tpiA (ACF3N8_00045).
* D-Fructose 6-phosphate <=> D-Fructose 1,6-bisphosphate. ATP + D-Fructose 6-phosphate <=> ADP + D-Fructose 1,6-bisphosphate (R00756, EC 2.7.1.11). Catalysed by 6-phosphofructokinase 1: pfkA (ACF3N8_07085).
* Pyruvate <=> Phosphoenolpyruvate. ATP + Pyruvate <=> ADP + Phosphoenolpyruvate (R00200, EC 2.7.1.40). Catalysed by pyruvate kinase: pyk (ACF3N8_07090).
* Pyruvate <=> Acetyl-CoA. Pyruvate + CoA + NAD+ <=> Acetyl-CoA + CO2 + NADH + H+ (R00209, EC 1.2.1.104). Catalysed by dihydrolipoyl dehydrogenase: lpdA (ACF3N8_02425), lpdA (ACF3N8_10355); pyruvate dehydrogenase E2 component (dihydrolipoyllysine-residue acetyltransferase): ACF3N8_10360.
* 2-Oxoglutarate <=> Succinyl-CoA. 2-Oxoglutarate + CoA + NAD+ <=> Succinyl-CoA + CO2 + NADH + H+ (R08549, EC 1.2.1.105). Catalysed by dihydrolipoyl dehydrogenase: lpdA.
* L-Glutamyl-tRNA(Glu) <=> (S)-4-Amino-5-oxopentanoate. L-Glutamyl-tRNA(Glu) + NADPH + H+ <=> (S)-4-Amino-5-oxopentanoate + tRNA(Glu) + NADP+ (R04109, EC 1.2.1.70). Catalysed by glutamyl-tRNA reductase: hemA (ACF3N8_07200).
* L-Serine <=> O-Acetyl-L-serine. L-Serine + Acetyl-CoA <=> O-Acetyl-L-serine + CoA (R00586, EC 2.3.1.30). Catalysed by serine O-acetyltransferase: cysE (ACF3N8_01220).
* 2,3,4,5-Tetrahydrodipicolinate <=> (2S,4S)-4-Hydroxy-2,3,4,5-tetrahydrodipicolinate. 2,3,4,5-Tetrahydrodipicolinate + NAD+ + H2O <=> (2S,4S)-4-Hydroxy-2,3,4,5-tetrahydrodipicolinate + NADH + H+ (R04198, EC 1.17.1.8). Catalysed by 4-hydroxy-tetrahydrodipicolinate reductase: dapB (ACF3N8_08610).
* 2,3,4,5-Tetrahydrodipicolinate <=> (2S,4S)-4-Hydroxy-2,3,4,5-tetrahydrodipicolinate. 2,3,4,5-Tetrahydrodipicolinate + NADP+ + H2O <=> (2S,4S)-4-Hydroxy-2,3,4,5-tetrahydrodipicolinate + NADPH + H+ (R04199, EC 1.17.1.8). Catalysed by 4-hydroxy-tetrahydrodipicolinate reductase: dapB.
